Pyruvate metabolism in Lactobacillus equicursoris DSM 19284 = JCM 14600 = CIP 110162
Subsystem of Lactobacillus equicursoris DSM 19284 = JCM 14600 = CIP 110162 (Tjmoutinho/Lactobacillus), a genome-scale metabolic model of Lactobacillus equicursoris DSM 19284 = JCM 14600 = CIP 110162. It holds 9 reactions and 16 genes.
The model file names no subsystems; reactions are grouped by the subsystem or pathway that their identifiers have in BiGG, VMH, KEGG or MetaCyc, so a group may be only a fragment of its pathway.

reaction | equation | compartment | EC | gene rule | PMID
(R)-Lactate:ferricytochrome-c 2-oxidoreductase | 2 Cytochrome c3+ + D-Lactate <-> Pyruvate + 2 H+ + 2 Cytochrome c2+ | cytosol | 1.1.2.4 | 1293597_._3_._peg_._2609 or 1293597_._3_._peg_._2837 or 1293597_._3_._peg_._559 | -
Pyruvate:oxygen 2-oxidoreductase (phosphorylating) | O2 + Phosphate + Pyruvate + H+ -> CO2 + H2O2 + Acetylphosphate | cytosol | 1.2.3.3 | 1293597_._3_._peg_._947 | -
diphosphate:acetate phosphotransferase | PPi + Acetate <-> Phosphate + Acetylphosphate | cytosol | 2.7.2.12 | 1293597_._3_._peg_._2730 | -
ATP:pyruvate,water phosphotransferase | H2O + ATP + Pyruvate -> Phosphate + AMP + Phosphoenolpyruvate + 3 H+ | cytosol | 2.7.9.2 | 1293597_._3_._peg_._1553 or 1293597_._3_._peg_._1554 or 1293597_._3_._peg_._1555 | -
phosphate:oxaloacetate carboxy-lyase (adding phosphate;phosphoenolpyruvate-forming) | Phosphate + Oxaloacetate + H+ <-> H2O + CO2 + Phosphoenolpyruvate | cytosol | 4.1.1.31 | 1293597_._3_._peg_._1892 or 1293597_._3_._peg_._1893 or 1293597_._3_._peg_._1894 | -
(R)-Lactate:NAD+ oxidoreductase | NAD + D-Lactate <-> NADH + Pyruvate + H+ | cytosol | 1.1.1.28 | (1293597_._3_._peg_._2609 or 1293597_._3_._peg_._2837 or 1293597_._3_._peg_._559) or (1293597_._3_._peg_._2609 or 1293597_._3_._peg_._2837 or 1293597_._3_._peg_._559) | -
(S)-Lactate:ferricytochrome-c 2-oxidoreductase | 2 Cytochrome c3+ + L-Lactate <-> Pyruvate + 2 H+ + 2 Cytochrome c2+ | cytosol | 1.1.2.3 | 1293597_._3_._peg_._2716 or 1293597_._3_._peg_._2717 or 1293597_._3_._peg_._2996 or 1293597_._3_._peg_._2997 | -
oxaloacetate carboxy-lyase (pyruvate-forming) | Oxaloacetate + H+ -> CO2 + Pyruvate | cytosol | 1.1.1.38, 1.1.1.40, 4.1.1.112 | 1293597_._3_._peg_._1479 | -
Pyruvaldehyde:NAD+ oxidoreductase | H2O + NAD + 2-Oxopropanal -> NADH + Pyruvate + 2 H+ | cytosol | 1.2.1.22, 1.2.1.23, 1.2.1.3 | - | -

Genes: 1293597_._3_._peg_._947, 1293597_._3_._peg_._2609, 1293597_._3_._peg_._2837, 1293597_._3_._peg_._559, 1293597_._3_._peg_._1553, 1293597_._3_._peg_._1554, 1293597_._3_._peg_._1555, 1293597_._3_._peg_._1892, 1293597_._3_._peg_._1893, 1293597_._3_._peg_._1894, 1293597_._3_._peg_._1479, 1293597_._3_._peg_._2716, 1293597_._3_._peg_._2717, 1293597_._3_._peg_._2996, 1293597_._3_._peg_._2997, 1293597_._3_._peg_._2730